One subsystem of M4_S151.asm1 (Gibbons-Lab/2023_cdiff_venturelli), a genome-scale metabolic model of an organism or community that the file does not name: 22 reactions and 11 genes.
The model file names no subsystems; reactions are grouped by the subsystem or pathway that their identifiers have in BiGG, VMH, KEGG or MetaCyc, so a group may be only a fragment of its pathway.

- DATP + Uridine => DADP + H+ + UMP in the cytosol. DATP:uridine 5'-phosphotransferase (EC 2.7.1.48), encoded by M4_S151_k141_65_47. KEGG R01549; MetaNetX MNXR97177.
- DCMP + H2O + H+ => DUMP + Ammonium in the cytosol. DCMP deaminase (EC 3.5.4.12), encoded by M4_S151_k141_46_63 or M4_S151_k141_73_237. Rhea 22924, 22925; KEGG R01663; MetaNetX MNXR97185.
- DUMP + H+ + 5,10-Methylenetetrahydrofolate + NADPH => DTMP + NADP+ + 5,6,7,8-Tetrahydrofolate in the cytosol. Thymidylate synthase (FAD dependent) (EC 2.1.1.148), encoded by M4_S151_k141_50_37. Rhea 29043, 29044; KEGG R06613; MetaNetX MNXR104890.
- DGTP + Uridine => DGDP + H+ + UMP in the cytosol. DGTP:uridine 5'-phosphotransferase (EC 2.7.1.48), encoded by M4_S151_k141_65_47. KEGG R01880; MetaNetX MNXR97351.
- 5,6-dihydrouracil + H2O => N-Carbamoyl-beta-alanine + H+ in the cytosol. Dihydropyrimidinase (EC 3.5.2.2), encoded by M4_S151_k141_35_85 or M4_S151_k141_48_83 or M4_S151_k141_73_87. Rhea 16121, 16122; KEGG R02269; MetaNetX MNXR97432.
- N-Carbamoyl-beta-alanine + H2O + 2 H+ => Beta-Alanine + CO2 + Ammonium in the cytosol. Beta-ureidopropionase (EC 3.5.1.6), encoded by M4_S151_k141_63_120. Rhea 11184, 11185; KEGG R00905; MetaNetX MNXR96347.
- DTTP + Uridine => DTDP + H+ + UMP in the cytosol. DTTP:uridine 5'-phosphotransferase (EC 2.7.1.48), encoded by M4_S151_k141_65_47. KEGG R02097; MetaNetX MNXR97811.
- Cytosine + Alpha-D-Ribose 1-phosphate <=> Cytidine + Phosphate in the cytosol. Pyrimidine-nucleoside phosphorylase (cytosine) (EC 2.4.2.2), encoded by M4_S151_k141_9_269. KEGG R02296; MetaNetX MNXR103376.
- Cytidine + DATP => CMP + DADP + H+ in the cytosol. DATP:cytidine 5'-phosphotransferase (EC 2.7.1.48), encoded by M4_S151_k141_65_47. KEGG R01548; MetaNetX MNXR97172.
- Cytidine + DCTP => CMP + DCDP + H+ in the cytosol. DCTP:cytidine 5'-phosphotransferase (EC 2.7.1.48), encoded by M4_S151_k141_65_47. KEGG R02371; MetaNetX MNXR97200.
- Cytidine + DGTP => CMP + DGDP + H+ in the cytosol. DGTP:cytidine 5'-phosphotransferase (EC 2.7.1.48), encoded by M4_S151_k141_65_47. KEGG R02091; MetaNetX MNXR97326.
- Cytidine + DTTP => CMP + DTDP + H+ in the cytosol. DTTP:cytidine 5'-phosphotransferase (EC 2.7.1.48), encoded by M4_S151_k141_65_47. KEGG R02096; MetaNetX MNXR97808.
- Cytidine + DUTP <=> CMP + DUDP + H+ in the cytosol. DUTP:cytidine 5'-phosphotransferase (EC 2.7.1.48), encoded by M4_S151_k141_65_47. KEGG R02372; MetaNetX MNXR97821.
- Cytidine + ITP => CMP + H+ + IDP in the cytosol. ITP:cytidine 5'-phosphotransferase (EC 2.7.1.48), encoded by M4_S151_k141_65_47. KEGG R00962; MetaNetX MNXR100885.
- H+ + IDP + Phosphoenolpyruvate => ITP + Pyruvate in the cytosol. Pyruvate kinase(5) (EC 2.7.1.40), encoded by M4_S151_k141_34_185. KEGG R00724; MetaNetX MNXR103374.
- ITP + Uridine => H+ + IDP + UMP in the cytosol. Uridine kinase (ITP:Uridine) (EC 2.7.1.48), encoded by M4_S151_k141_65_47. KEGG R00970; MetaNetX MNXR105164.
- Cytidine + UTP => CMP + H+ + UDP in the cytosol. UTP:cytidine 5'-phosphotransferase (EC 2.7.1.48), encoded by M4_S151_k141_65_47. KEGG R00516; MetaNetX MNXR105173.
- CTP + Reduced FMN => DCTP + FMN C17H19N4O9P + H2O in the cytosol. RNTR3_2, encoded by M4_S151_k141_58_2.
- DCTP + Uridine => DCDP + H+ + UMP in the cytosol. DCTP:uridine 5'-phosphotransferase (EC 2.7.1.48), encoded by M4_S151_k141_65_47. KEGG R02327; MetaNetX MNXR97206.
- Reduced FMN + UTP => DUTP + FMN C17H19N4O9P + H2O in the cytosol. RNTR4_2, encoded by M4_S151_k141_58_2.
- DUTP + Uridine => DUDP + H+ + UMP in the cytosol. DUTP:uridine 5'-phosphotransferase (EC 2.7.1.48), encoded by M4_S151_k141_65_47. KEGG R02332; MetaNetX MNXR97823.
- Uridine + UTP => H+ + UDP + UMP in the cytosol. UTP:uridine 5'-phosphotransferase (EC 2.7.1.48), encoded by M4_S151_k141_65_47. KEGG R00967; MetaNetX MNXR105177.

Subsystem: Pyrimidine metabolism